blankName (saracardoso/Metabolic_Models): Carnitine shuttle (cytosolic)
Organism: Homo sapiens
56 reactions and 3 genes.

1. MAR02591, EC 2.3.1.21
   CoA + O-acetylcarnitine => acetyl-CoA + L-carnitine  (cytosol)
   Genes: CPT1A or CPT1C or CPT1B
   Evidence: PMID 14598172, 2351134, 6361812, 8132483 Closed in the default model.

2. MAR00159, EC 2.3.1.21
   butyryl-CoA + L-carnitine <=> CoA + O-butanoylcarnitine  (cytosol)
   Genes: CPT1A or CPT1C or CPT1B
   Evidence: PMID 12133002, 4475632, 5810070

3. MAR02599, EC 2.3.1.21
   CoA + malonyl-carnitin <=> L-carnitine + malonyl-CoA  (cytosol)
   Genes: CPT1A or CPT1C or CPT1B
   Evidence: PMID 1735445, 1988962, 2355017, 6361812, 7892212

4. MAR02602, EC 2.3.1.21
   CoA + dodecanoylcarnitine <=> lauroyl-CoA + L-carnitine  (cytosol)
   Genes: CPT1A or CPT1C or CPT1B

5. MAR02611, EC 2.3.1.21
   (9E)-tetradecenoyl-CoA + L-carnitine <=> CoA + tetradecenoylcarnitine(5)  (cytosol)
   Genes: CPT1A or CPT1C or CPT1B

6. MAR02614, EC 2.3.1.21
   (7Z)-tetradecenoyl-CoA + L-carnitine <=> CoA + tetradecenoylcarnitine(7)  (cytosol)
   Genes: CPT1A or CPT1C or CPT1B

7. MAR02620, EC 2.3.1.21
   5-tetradecenoyl-CoA + L-carnitine => CoA + tetradecenoylcarnitine(9)  (cytosol)
   Genes: CPT1A or CPT1C or CPT1B Closed in the default model.

8. MAR02623, EC 2.3.1.21
   CoA + pentadecanoylcarnitine <=> L-carnitine + pentadecanoyl-CoA  (cytosol)
   Genes: CPT1A or CPT1C or CPT1B

9. MAR02626, EC 2.3.1.21
   CoA + L-palmitoylcarnitine <=> L-carnitine + palmitoyl-CoA  (cytosol)
   Genes: CPT1A or CPT1C or CPT1B
   Evidence: PMID 1735445, 1988962, 2355017, 6361812, 7892212, 14517221, 9691089, 11790793, 14711372, 11356169, 9344464

10. MAR02633, EC 2.3.1.21
   7-hexadecenoyl-CoA + L-carnitine <=> CoA + hexadecenoylcarnitine(9)  (cytosol)
   Genes: CPT1A or CPT1C or CPT1B

11. MAR02636, EC 2.3.1.21
   CoA + palmitoleoyl-carnitine <=> L-carnitine + palmitoleoyl-CoA  (cytosol)
   Genes: CPT1A or CPT1C or CPT1B
   Evidence: PMID 1735445, 1988962, 2355017, 6361812, 7892212

12. MAR02642, EC 2.3.1.21
   CoA + heptadecanoylcarnitine <=> heptadecanoyl-CoA + L-carnitine  (cytosol)
   Genes: CPT1A or CPT1C or CPT1B

13. MAR02648, EC 2.3.1.21
   (10Z)-heptadecenoyl-CoA + L-carnitine => CoA + heptadecenoylcarnitine(7)  (cytosol)
   Genes: CPT1A or CPT1C or CPT1B Closed in the default model.

14. MAR02651, EC 2.3.1.21
   9-heptadecenoyl-CoA + L-carnitine <=> CoA + heptadecenoylcarnitine(8)  (cytosol)
   Genes: CPT1A or CPT1C or CPT1B

15. MAR02654, EC 2.3.1.21
   CoA + stearoylcarnitine <=> L-carnitine + stearoyl-CoA  (cytosol)
   Genes: CPT1A or CPT1C or CPT1B

16. MAR02657, EC 2.3.1.21
   (13Z)-octadecenoyl-CoA + L-carnitine <=> CoA + octadecenoylcarnitine(5)  (cytosol)
   Genes: CPT1A or CPT1C or CPT1B

17. MAR02666, EC 2.3.1.21
   (9E)-octadecenoyl-CoA + L-carnitine <=> (9E)-octadecenoylcarnitine + CoA  (cytosol)
   Genes: CPT1A or CPT1C or CPT1B

18. MAR02669, EC 2.3.1.21
   (7Z)-octadecenoyl-CoA + L-carnitine <=> CoA + octadecenoylcarnitine(11)  (cytosol)
   Genes: CPT1A or CPT1C or CPT1B

19. MAR02672, EC 2.3.1.21
   (6Z,9Z)-octadecadienoyl-CoA + L-carnitine <=> (6Z,9Z)-octadecadienoylcarnitine + CoA  (cytosol)
   Genes: CPT1A or CPT1C or CPT1B

20. MAR02675, EC 2.3.1.21
   CoA + nonadecanoylcarnitine <=> L-carnitine + nonadecanoyl-CoA  (cytosol)
   Genes: CPT1A or CPT1C or CPT1B

21. MAR02678, EC 2.3.1.21
   CoA + eicosanoylcarnitine <=> eicosanoyl-CoA + L-carnitine  (cytosol)
   Genes: CPT1A or CPT1C or CPT1B

22. MAR02681, EC 2.3.1.21
   (13Z)-eicosenoyl-CoA + L-carnitine <=> CoA + eicosenoylcarnitine(7)  (cytosol)
   Genes: CPT1A or CPT1C or CPT1B

23. MAR02684, EC 2.3.1.21
   (11Z)-eicosenoyl-CoA + L-carnitine <=> CoA + eicosenoylcarnitine(9)  (cytosol)
   Genes: CPT1A or CPT1C or CPT1B

24. MAR02687, EC 2.3.1.21
   9-eicosenoyl-CoA + L-carnitine <=> CoA + eicosenoylcarnitine(11)  (cytosol)
   Genes: CPT1A or CPT1C or CPT1B

25. MAR02690, EC 2.3.1.21
   (8Z,11Z)-eicosadienoyl-CoA + L-carnitine <=> (8Z,11Z)-eicosadienoylcarnitine + CoA  (cytosol)
   Genes: CPT1A or CPT1C or CPT1B

26. MAR02693, EC 2.3.1.21
   (5Z,8Z,11Z)-eicosatrienoyl-CoA + L-carnitine <=> (5Z,8Z,11Z)-eicosatrienoylcarnitine + CoA  (cytosol)
   Genes: CPT1A or CPT1C or CPT1B

27. MAR02699, EC 2.3.1.21
   CoA + heneicosanoylcarnitine <=> heneicosanoyl-CoA + L-carnitine  (cytosol)
   Genes: CPT1A or CPT1C or CPT1B

28. MAR02702, EC 2.3.1.21
   CoA + docosanoylcarnitine <=> docosanoyl-CoA + L-carnitine  (cytosol)
   Genes: CPT1A or CPT1C or CPT1B

29. MAR02705, EC 2.3.1.21
   (13Z)-docosenoyl-CoA + L-carnitine <=> CoA + docosenoylcarnitine  (cytosol)
   Genes: CPT1A or CPT1C or CPT1B

30. MAR02708, EC 2.3.1.21
   (11Z)-docosenoyl-CoA + L-carnitine <=> CoA + docosenoylcarnitine(11)  (cytosol)
   Genes: CPT1A or CPT1C or CPT1B

31. MAR02714, EC 2.3.1.21
   (6Z,9Z,12Z,15Z)-octadecatetraenoyl-CoA + L-carnitine => (6Z,9Z,12Z,15Z)-octadecatetraenoylcarnitine + CoA  (cytosol)
   Genes: CPT1A or CPT1C or CPT1B Closed in the default model.

32. MAR02717, EC 2.3.1.21
   (8Z,11Z,14Z,17Z)-eicosatetraenoyl-CoA + L-carnitine <=> (8Z,11Z,14Z,17Z)-eicosatetraenoylcarnitine + CoA  (cytosol)
   Genes: CPT1A or CPT1C or CPT1B

33. MAR02720, EC 2.3.1.21
   (5Z,8Z,11Z,14Z,17Z)-eicosapentaenoyl-CoA + L-carnitine <=> (5Z,8Z,11Z,14Z,17Z)-eicosapentaenoylcarnitine + CoA  (cytosol)
   Genes: CPT1A or CPT1C or CPT1B

34. MAR02726, EC 2.3.1.21
   (7Z,10Z,13Z,16Z,19Z)-docosapentaenoyl-CoA + L-carnitine <=> (7Z,10Z,13Z,16Z,19Z)-docosapentaenoylcarnitine + CoA  (cytosol)
   Genes: CPT1A or CPT1C or CPT1B

35. MAR02730, EC 2.3.1.21
   (4Z,7Z,10Z,13Z,16Z,19Z)-docosahexaenoyl-CoA + L-carnitine <=> CoA + docosahexaenoylcarnitine  (cytosol)
   Genes: CPT1A or CPT1C or CPT1B

36. MAR02733, EC 2.3.1.21
   (11Z,14Z,17Z)-eicosatrienoyl-CoA + L-carnitine <=> (11Z,14Z,17Z)-eicosatrienoylcarnitine + CoA  (cytosol)
   Genes: CPT1A or CPT1C or CPT1B

37. MAR02736, EC 2.3.1.21
   13,16,19-docosatrienoyl-CoA + L-carnitine <=> 13,16,19-docosatrienoylcarnitine + CoA  (cytosol)
   Genes: CPT1A or CPT1C or CPT1B

38. MAR02739, EC 2.3.1.21
   10,13,16,19-docosatetraenoyl-CoA + L-carnitine <=> 10,13,16,19-docosatetraenoylcarnitine + CoA  (cytosol)
   Genes: CPT1A or CPT1C or CPT1B

39. MAR02752, EC 2.3.1.21
   CoA + eicosatrienoylcarnitine <=> dihomo-gamma-linolenoyl-CoA + L-carnitine  (cytosol)
   Genes: CPT1A or CPT1C or CPT1B

40. MAR02755, EC 2.3.1.21
   arachidonyl-carnitine + CoA <=> arachidonyl-CoA + L-carnitine  (cytosol)
   Genes: CPT1A or CPT1C or CPT1B
   Evidence: PMID 1735445, 1988962, 2355017, 6361812, 7892212

41. MAR02759, EC 2.3.1.21
   (7Z,10Z,13Z,16Z)-docosatetraenoyl-CoA + L-carnitine <=> CoA + ocosatetraenoylcarnitine  (cytosol)
   Genes: CPT1A or CPT1C or CPT1B

42. MAR02762, EC 2.3.1.21
   (4Z,7Z,10Z,13Z,16Z)-docosapentaenoyl-CoA + L-carnitine <=> (4Z,7Z,10Z,13Z,16Z)-docosapentaenoylcarnitine + CoA  (cytosol)
   Genes: CPT1A or CPT1C or CPT1B

43. MAR02768, EC 2.3.1.21
   (11Z,14Z)-eicosadienoyl-CoA + L-carnitine <=> CoA + eicosadienoylcarnitine  (cytosol)
   Genes: CPT1A or CPT1C or CPT1B

44. MAR02771, EC 2.3.1.21
   (13Z,16Z)-docosadienoyl-CoA + L-carnitine <=> (13Z,16Z)-docosadienoylcarnitine + CoA + H+  (cytosol)
   Genes: CPT1A or CPT1C or CPT1B

45. MAR02774, EC 2.3.1.21
   10,13,16-docosatrienoyl-CoA + L-carnitine <=> 10,13,16-docosatrienoylcarnitine + CoA  (cytosol)
   Genes: CPT1A or CPT1C or CPT1B

46. MAR02877, EC 2.3.1.21
   12,15,18,21-tetracosatetraenoyl-CoA + L-carnitine <=> 12,15,18,21-tetracosatetraenoylcarnitine + CoA  (cytosol)
   Genes: CPT1A or CPT1C or CPT1B

47. MAR03032, EC 2.3.1.21
   CoA + L-octanoylcarnitine <=> L-carnitine + octanoyl-CoA  (cytosol)
   Genes: CPT1A or CPT1C or CPT1B
   Evidence: PMID 1735445, 1988962, 2355017, 6361812, 7892212

48. MAR03521
   4(R),8-dimethyl-nonanoyl-CoA + L-carnitine <=> 4,8-dimethylnonanoylcarnitine + CoA  (cytosol)

49. MAR02594, EC 2.3.1.21
   CoA + O-propanoylcarnitine => L-carnitine + propanoyl-CoA  (cytosol)
   Genes: CPT1A or CPT1C or CPT1B
   Evidence: PMID 12133002, 4475632, 5810070 Closed in the default model.

50. MAR02605, EC 2.3.1.21
   CoA + tridecanoylcarnitine => L-carnitine + tridecanoyl-CoA  (cytosol)
   Genes: CPT1A or CPT1C or CPT1B Closed in the default model.

51. MAR02608, EC 2.3.1.21
   CoA + tetradecanoylcarnitine => L-carnitine + myristoyl-CoA  (cytosol)
   Genes: CPT1A or CPT1C or CPT1B Closed in the default model.

52. MAR02660, EC 2.3.1.21
   CoA + octadecenoylcarnitine(7) => cis-vaccenoyl-CoA + L-carnitine  (cytosol)
   Genes: CPT1A or CPT1C or CPT1B Closed in the default model.

53. MAR02663, EC 2.3.1.21
   CoA + L-oleoylcarnitine => L-carnitine + oleoyl-CoA  (cytosol)
   Genes: CPT1A or CPT1C or CPT1B
   Evidence: PMID 1735445, 1988962, 2355017, 6361812, 7892212 Closed in the default model.

54. MAR02711, EC 2.3.1.21
   CoA + octadecatrienoylcarnitine => L-carnitine + linolenoyl-CoA  (cytosol)
   Genes: CPT1A or CPT1C or CPT1B Closed in the default model.

55. MAR02742, EC 2.3.1.21
   CoA + linoleic-carnitine => L-carnitine + linoleoyl-CoA  (cytosol)
   Genes: CPT1A or CPT1C or CPT1B
   Evidence: PMID 1735445, 1988962, 2355017, 6361812, 7892212 Closed in the default model.

56. MAR02746, EC 2.3.1.21
   CoA + gamma-linolenoylcarnitine => gamma-linolenoyl-CoA + L-carnitine  (cytosol)
   Genes: CPT1A or CPT1C or CPT1B Closed in the default model.

Genes: CPT1A, CPT1C, CPT1B